One subsystem of cleanWorkspace (franciscozorrilla/Chalmers-iGEM2018), a genome-scale metabolic model of an organism or community that the file does not name: 4 reactions.

- ATP + thiamin => AMP + thiamin-PP in the system. HMR_4204 (EC 2.7.6.2), no gene assigned.
- ATP + thiamin-PP => ADP + thiamin-PPP in the system. HMR_4206 (EC 2.7.6.2), no gene assigned.
- H2O + thiamin-PPP => phosphate + thiamin-PP in the system. HMR_4207 (EC 3.6.1.28), no gene assigned.
- H2O + thiamin-PP => phosphate + thiamin-P in the system. HMR_4208 (EC 3.6.1.15), no gene assigned.

Subsystem: Thiamine metabolism